One subsystem of Path2Models BMID000000142320, a genome-scale metabolic model of Bdellovibrio bacteriovorus str. Tiberius: 6 reactions and 3 genes.
The model assigns no subsystems; reactions are grouped by the KEGG pathway of their KEGG reaction, so a group may be only a fragment of its pathway. Arrows are two-way because the pipeline did not curate directions.

1. D-glyceraldehyde-3-phosphate aldose-ketose-isomerase, EC 5.3.1.1
   glycerone phosphate <-> D-glyceraldehyde 3-phosphate  (intracellular)
   Genes: Bdt_0993

2. 1D-myo-Inositol 3-phosphate phosphohydrolase, EC 3.1.3.25
   H2O + 1D-myo-inositol 3-phosphate(2-) <-> myo-inositol + phosphate  (intracellular)
   Genes: Bdt_3256

3. 1D-myo-Inositol 4-phosphate phosphohydrolase, EC 3.1.3.25
   H2O + 1D-myo-inositol 4-phosphate(2-) <-> myo-inositol + phosphate  (intracellular)
   Genes: Bdt_3256

4. 1D-myo-Inositol 1-phosphate phosphohydrolase, EC 3.1.3.25
   H2O + 1D-myo-inositol 1-phosphate(2-) <-> myo-inositol + phosphate  (intracellular)
   Genes: Bdt_3256

5. 3-Oxopropanoate:NAD+ oxidoreductase (decarboxylating, CoA-acetylating), EC 1.2.1.-, 1.2.1.18, 1.2.1.27
   CoA + 3-oxopropanoate + NAD(+) <-> NADH(2-) + CO(2) + acetyl-CoA(4-)  (intracellular)
   Genes: Bdt_1526

6. 3-Oxopropanoate:NADP+ oxidoreductase (decarboxylating, CoA-acetylating), EC 1.2.1.-, 1.2.1.18
   CO(2) + acetyl-CoA(4-) + NADPH <-> CoA + 3-oxopropanoate + NADP(+)  (intracellular)
   Genes: Bdt_1526

Genes: Bdt_0993, Bdt_1526, Bdt_3256

Subsystem: Inositol phosphate metabolism